One subsystem of Path2Models BMID000000142038, a genome-scale metabolic model of Blochmannia vafer (strain BVAF): 2 reactions and 2 genes.
The model assigns no subsystems; reactions are grouped by the KEGG pathway of their KEGG reaction, so a group may be only a fragment of its pathway. Arrows are two-way because the pipeline did not curate directions.

1. Prephenate:NAD+ oxidoreductase(decarboxylating), EC 1.3.1.12, 1.3.1.43, 1.3.1.52
   prephenate + NAD(+) <-> NADH(2-) + CO(2) + 3-(4-hydroxyphenyl)pyruvate  (intracellular)
   Genes: BVAF_179
   KEGG R01728

2. L-tyrosine:2-oxoglutarate aminotransferase, EC 2.6.1.1, 2.6.1.5, 2.6.1.57, 2.6.1.9
   2-oxoglutarate + L-tyrosine zwitterion <-> 3-(4-hydroxyphenyl)pyruvate + L-glutamate  (intracellular)
   Genes: BVAF_465
   KEGG R00734

Genes: BVAF_179, BVAF_465

Subsystem: Novobiocin biosynthesis